One subsystem of B_producta (DriesClose/Validation-PaRMMoSaHN), a genome-scale metabolic model of an organism or community that the file does not name: 6 reactions and 3 genes.

1. 4-Coumarate:CoA ligase (AMP-forming), EC 6.2.1.12
   ATP + CoA + 4-Coumarate -> PPi + H+ + AMP + 4-Coumaroyl-CoA  (cytosol)
   Genes: OCPOBL_00465 or OCPOBL_19090 or OCPOBL_28280

2. Caffeate:CoA ligase (AMP-forming), EC 6.2.1.12
   ATP + CoA + Caffeate -> PPi + H+ + AMP + Caffeoyl-CoA  (cytosol)
   Genes: OCPOBL_00465 or OCPOBL_19090 or OCPOBL_28280

3. Ferulate:CoA ligase (AMP-forming), EC 6.2.1.34
   ATP + CoA + Ferulate -> PPi + H+ + AMP + Feruloyl-CoA  (cytosol)
   Genes: OCPOBL_00465 or OCPOBL_19090 or OCPOBL_28280

4. Sinapate:CoA ligase (AMP-forming), EC 6.2.1.12
   ATP + CoA + Sinapate -> PPi + H+ + AMP + Sinapoyl-CoA  (cytosol)
   Genes: OCPOBL_00465 or OCPOBL_19090 or OCPOBL_28280

5. trans-Cinnamate:CoA ligase (AMP-forming), EC 6.2.1.12
   ATP + CoA + (E)-Cinnamate -> PPi + H+ + AMP + Cinnamoyl-CoA  (cytosol)
   Genes: OCPOBL_00465 or OCPOBL_19090 or OCPOBL_28280

6. 4-coumarate:CoA ligase (AMP-forming), EC 6.2.1.12
   ATP + CoA + 5-Hydroxyferulate -> PPi + AMP + 5-Hydroxyferuloyl-CoA  (cytosol)
   Genes: OCPOBL_00465 or OCPOBL_19090 or OCPOBL_28280

Subsystem: umbelliferone biosynthesis